# Biosynthesis of secondary metabolites - Trichothermofontia sichuanensis (part 2 of 3)
KEGG pathway tsz01110
Organism: Trichothermofontia sichuanensis (Prokaryotes > Bacteria > Cyanobacteriota > Trichothermofontia)
The steps and any description are KEGG's general ones. This genome's genes are matched to them by orthology.

Valine/isoleucine biosynthesis, pyruvate => valine / 2-oxobutanoate => isoleucine (module M00019, partly present):
* Alternative to steps 2-3: (S)-2-Acetolactate => (R)-2,3-Dihydroxy-3-methylbutanoate. (R)-2,3-Dihydroxy-3-methylbutanoate + NADP+ <=> (S)-2-Acetolactate + NADPH + H+ (R04439, EC 1.1.1.86). Catalysed by ketol-acid reductoisomerase: ilvC.
(4) (R)-2,3-Dihydroxy-3-methylbutanoate <=> 3-Methyl-2-oxobutanoic acid. (R)-2,3-Dihydroxy-3-methylbutanoate <=> 3-Methyl-2-oxobutanoic acid + H2O (R04441, EC 4.2.1.9). Catalysed by dihydroxy-acid dehydratase: ilvD (OOK60_09860).
(5) 3-Methyl-2-oxobutanoic acid <=> L-Valine. Reaction R01214. No gene is listed for this step.
(6) New starting compound: 2-Oxobutanoate <=> (S)-2-Aceto-2-hydroxybutanoate. Pyruvate + 2-Oxobutanoate <=> (S)-2-Aceto-2-hydroxybutanoate + CO2 (R08648, EC 2.2.1.6). Catalysed by acetolactate synthase I/II/III large subunit: OOK60_00940, ilvB; acetolactate synthase I/III small subunit: ilvN.
(7) (S)-2-Aceto-2-hydroxybutanoate <=> (R)-3-Hydroxy-3-methyl-2-oxopentanoate (R05069, EC 1.1.1.86). Catalysed by ketol-acid reductoisomerase: ilvC.
(8) (R)-3-Hydroxy-3-methyl-2-oxopentanoate <=> (R)-2,3-Dihydroxy-3-methylpentanoate. (R)-2,3-Dihydroxy-3-methylpentanoate + NADP+ <=> (R)-3-Hydroxy-3-methyl-2-oxopentanoate + NADPH + H+ (R05068, EC 1.1.1.86). Catalysed by ketol-acid reductoisomerase: ilvC.
(9) (R)-2,3-Dihydroxy-3-methylpentanoate <=> (S)-3-Methyl-2-oxopentanoic acid. (R)-2,3-Dihydroxy-3-methylpentanoate <=> (S)-3-Methyl-2-oxopentanoic acid + H2O (R05070, EC 4.2.1.9). Catalysed by dihydroxy-acid dehydratase: ilvD.
(10) (S)-3-Methyl-2-oxopentanoic acid <=> L-Isoleucine. Reaction R02199. No gene is listed for this step.

Riboflavin biosynthesis, plants and bacteria, GTP => riboflavin/FMN/FAD (module M00125, partly present):
(1) GTP <=> 2,5-Diamino-6-(5-phospho-D-ribosylamino)pyrimidin-4(3H)-one. GTP + 4 H2O <=> Formate + 2,5-Diamino-6-(5-phospho-D-ribosylamino)pyrimidin-4(3H)-one + 2 Orthophosphate (R00425, EC 3.5.4.25). Catalysed by 3,4-dihydroxy 2-butanone 4-phosphate synthase / GTP cyclohydrolase II: ribBA (OOK60_02315).
(2) 2,5-Diamino-6-(5-phospho-D-ribosylamino)pyrimidin-4(3H)-one <=> 5-Amino-6-(5'-phosphoribosylamino)uracil. 2,5-Diamino-6-(5-phospho-D-ribosylamino)pyrimidin-4(3H)-one + H2O <=> 5-Amino-6-(5'-phosphoribosylamino)uracil + Ammonia (R03459, EC 3.5.4.26). Catalysed by diaminohydroxyphosphoribosylaminopyrimidine deaminase / 5-amino-6-(5-phosphoribosylamino)uracil reductase: ribD (OOK60_01780).
(3) 5-Amino-6-(5'-phosphoribosylamino)uracil <=> 5-Amino-6-(5'-phospho-D-ribitylamino)uracil. 5-Amino-6-(5'-phospho-D-ribitylamino)uracil + NADP+ <=> 5-Amino-6-(5'-phosphoribosylamino)uracil + NADPH + H+ (R03458, EC 1.1.1.193). Catalysed by diaminohydroxyphosphoribosylaminopyrimidine deaminase / 5-amino-6-(5-phosphoribosylamino)uracil reductase: ribD.
(4) 5-Amino-6-(5'-phospho-D-ribitylamino)uracil <=> 5-Amino-6-(1-D-ribitylamino)uracil. Reaction R07280. No gene is listed for this step.
(5) New starting compound: D-Ribulose 5-phosphate <=> L-3,4-Dihydroxybutan-2-one 4-phosphate. D-Ribulose 5-phosphate <=> L-3,4-Dihydroxybutan-2-one 4-phosphate + Formate (R07281, EC 4.1.99.12). Catalysed by 3,4-dihydroxy 2-butanone 4-phosphate synthase / GTP cyclohydrolase II: ribBA.
(6) 5-Amino-6-(1-D-ribitylamino)uracil + L-3,4-Dihydroxybutan-2-one 4-phosphate <=> 6,7-Dimethyl-8-(D-ribityl)lumazine. 5-Amino-6-(1-D-ribitylamino)uracil + L-3,4-Dihydroxybutan-2-one 4-phosphate <=> 6,7-Dimethyl-8-(D-ribityl)lumazine + 2 H2O + Orthophosphate (R04457, EC 2.5.1.78). Catalysed by 6,7-dimethyl-8-ribityllumazine synthase: ribH (OOK60_16245).
(7) 6,7-Dimethyl-8-(D-ribityl)lumazine <=> Riboflavin. 2 6,7-Dimethyl-8-(D-ribityl)lumazine <=> Riboflavin + 5-Amino-6-(1-D-ribitylamino)uracil (R00066, EC 2.5.1.9). Catalysed by riboflavin synthase: OOK60_18130.
(8) Riboflavin <=> FMN. ATP + Riboflavin <=> ADP + FMN (R00549, EC 2.7.1.26). Catalysed by riboflavin kinase / FMN adenylyltransferase: OOK60_11730.
(9) FMN <=> FAD. ATP + FMN <=> Diphosphate + FAD (R00161, EC 2.7.7.2). Catalysed by riboflavin kinase / FMN adenylyltransferase: OOK60_11730.

Shikimate pathway, phosphoenolpyruvate + erythrose-4P => chorismate (module M00022, partly present):
(1) Phosphoenolpyruvate + D-Erythrose 4-phosphate <=> 2-Dehydro-3-deoxy-D-arabino-heptonate 7-phosphate. Phosphoenolpyruvate + D-Erythrose 4-phosphate + H2O <=> 2-Dehydro-3-deoxy-D-arabino-heptonate 7-phosphate + Orthophosphate (R01826, EC 2.5.1.54). Catalysed by 3-deoxy-7-phosphoheptulonate synthase: OOK60_12155; 3-deoxy-7-phosphoheptulonate synthase: aroF (OOK60_13630).
(2) 2-Dehydro-3-deoxy-D-arabino-heptonate 7-phosphate <=> 3-Dehydroquinate. 2-Dehydro-3-deoxy-D-arabino-heptonate 7-phosphate <=> 3-Dehydroquinate + Orthophosphate (R03083, EC 4.2.3.4). Catalysed by 3-dehydroquinate synthase: aroB (OOK60_18335).
(3) 3-Dehydroquinate <=> 3-Dehydroshikimate. 3-Dehydroquinate <=> 3-Dehydroshikimate + H2O (R03084, EC 4.2.1.10). Catalysed by 3-dehydroquinate dehydratase II: aroQ (OOK60_03405).
(4) 3-Dehydroshikimate <=> Shikimate. Reaction R02413. No gene is listed for this step.
(5) Shikimate <=> Shikimate 3-phosphate. ATP + Shikimate <=> ADP + Shikimate 3-phosphate (R02412, EC 2.7.1.71). Catalysed by shikimate kinase: OOK60_01790.
(6) Shikimate 3-phosphate <=> 5-O-(1-Carboxyvinyl)-3-phosphoshikimate. Phosphoenolpyruvate + Shikimate 3-phosphate <=> Orthophosphate + 5-O-(1-Carboxyvinyl)-3-phosphoshikimate (R03460, EC 2.5.1.19). Catalysed by 3-phosphoshikimate 1-carboxyvinyltransferase: aroA (OOK60_07735).
(7) 5-O-(1-Carboxyvinyl)-3-phosphoshikimate <=> Chorismate. 5-O-(1-Carboxyvinyl)-3-phosphoshikimate <=> Chorismate + Orthophosphate (R01714, EC 4.2.3.5). Catalysed by chorismate synthase: aroC (OOK60_01545).

Glyoxylate cycle (module M00012, partly present):
(1) Acetyl-CoA + Oxaloacetate <=> Citrate. Citrate + CoA <=> Acetyl-CoA + H2O + Oxaloacetate (R00351, EC 2.3.3.1). Catalysed by citrate synthase: OOK60_16780.
(2) Citrate <=> cis-Aconitate. Citrate <=> cis-Aconitate + H2O (R01325, EC 4.2.1.3). Catalysed by aconitate hydratase: acnA (OOK60_14740).
(3) cis-Aconitate <=> Isocitrate. Isocitrate <=> cis-Aconitate + H2O (R01900, EC 4.2.1.3). Catalysed by aconitate hydratase: acnA.
(4) Isocitrate <=> Glyoxylate. Reaction R00479. No gene is listed for this step.
(5) Acetyl-CoA + Glyoxylate => (S)-Malate. Reaction R00472 or R00473 then R10612. No gene is listed for this step.
(6) (S)-Malate <=> Oxaloacetate. (S)-Malate + NAD+ <=> Oxaloacetate + NADH + H+ (R00342, EC 1.1.1.37). Catalysed by malate dehydrogenase: mdh (OOK60_03450).

Phenylalanine biosynthesis, chorismate => phenylpyruvate => phenylalanine (module M00024, partly present):
(1) Chorismate <=> Prephenate (R01715, EC 5.4.99.5). Catalysed by chorismate mutase: aroH (OOK60_05955).
(2) Prephenate <=> Phenylpyruvate. Prephenate <=> Phenylpyruvate + H2O + CO2 (R01373, EC 4.2.1.51). Catalysed by prephenate dehydratase: pheA (OOK60_06490).
(3) Phenylpyruvate <=> L-Phenylalanine. L-Phenylalanine + 2-Oxoglutarate <=> Phenylpyruvate + L-Glutamate (R00694, EC 2.6.1.1, 2.6.1.9). Catalysed by aspartate aminotransferase: OOK60_04265; histidinol-phosphate aminotransferase: OOK60_01970.

Further reactions:
* trans-Anhydromevalonate 5-phosphate <=> Isopentenyl phosphate. trans-Anhydromevalonate 5-phosphate <=> Isopentenyl phosphate + CO2 (R12895, EC 4.1.1.126). Catalysed by flavin prenyltransferase: OOK60_08730.
* D-Ribulose 1,5-bisphosphate <=> 2-Phosphoglycolate + 3-Phospho-D-glycerate. D-Ribulose 1,5-bisphosphate + Oxygen <=> 3-Phospho-D-glycerate + 2-Phosphoglycolate (R03140, EC 4.1.1.39). Catalysed by ribulose-bisphosphate carboxylase large chain: OOK60_11865; ribulose-bisphosphate carboxylase small chain: OOK60_11855.
* 2-Phosphoglycolate <=> Glycolate. 2-Phosphoglycolate + H2O <=> Glycolate + Orthophosphate (R01334, EC 3.1.3.18). Catalysed by phosphoglycolate phosphatase: OOK60_13095.
* Glycolate + Oxygen <=> Glyoxylate + Hydrogen peroxide (R00475, EC 1.1.3.15). Catalysed by glycolate dehydrogenase FAD-linked subunit: glcD (OOK60_11270); glycolate dehydrogenase FAD-binding subunit: OOK60_05285; glycolate dehydrogenase iron-sulfur subunit: OOK60_03795.
* Glycine <=> L-Serine. 5,10-Methylenetetrahydrofolate + Glycine + H2O <=> Tetrahydrofolate + L-Serine (R00945, EC 2.1.2.1). Catalysed by glycine hydroxymethyltransferase: OOK60_03425.
* D-Glycerate <=> 3-Phospho-D-glycerate. ATP + D-Glycerate <=> ADP + 3-Phospho-D-glycerate (R01514, EC 2.7.1.31). Catalysed by D-glycerate 3-kinase: OOK60_10335.
* Glycine <=> Ammonia. Glycine + Tetrahydrofolate + NAD+ <=> 5,10-Methylenetetrahydrofolate + Ammonia + CO2 + NADH + H+ (R01221, EC 1.4.1.27). Catalysed by glycine cleavage system P protein (glycine dehydrogenase) subunit 1: gcvPA (OOK60_07795); glycine cleavage system P protein (glycine dehydrogenase) subunit 2: gcvPB (OOK60_02565); dihydrolipoyl dehydrogenase: lpdA (OOK60_18630); glycine cleavage system T protein (aminomethyltransferase): gcvT (OOK60_00860); glycine cleavage system H protein: gcvH (OOK60_18795).
* Chorismate <=> 4-Hydroxybenzoate. 4-Hydroxybenzoate + Pyruvate <=> Chorismate (R01302, EC 4.1.3.40). Catalysed by chorismate lyase: OOK60_04045.
* 4-Hydroxybenzoate + all-trans-Polyprenyl diphosphate <=> 4-Hydroxy-3-polyprenylbenzoate. all-trans-Polyprenyl diphosphate + 4-Hydroxybenzoate <=> 4-Hydroxy-3-polyprenylbenzoate + Diphosphate (R05000, EC 2.5.1.39). Catalysed by 4-hydroxybenzoate polyprenyltransferase: OOK60_18375.
* 4-Hydroxy-3-polyprenylbenzoate <=> 2-Polyprenylphenol. 2-Polyprenylphenol + CO2 <=> 4-Hydroxy-3-polyprenylbenzoate (R04985, EC 4.1.1.98). Catalysed by 4-hydroxy-3-polyprenylbenzoate decarboxylase: OOK60_00825; flavin prenyltransferase: OOK60_08730.
* 2-Polyprenyl-6-methoxyphenol <=> 2-Methoxy-6-all-trans-polyprenyl-1,4-benzoquinol. 2-Polyprenyl-6-methoxyphenol + Oxygen <=> 2-Methoxy-6-all-trans-polyprenyl-1,4-benzoquinol + H2O (R12658, EC 1.14.13.-). Catalysed by 2-octaprenyl-6-methoxyphenol hydroxylase: OOK60_06775.
* D-Fructose 6-phosphate <=> D-Mannose 6-phosphate. D-Mannose 6-phosphate <=> D-Fructose 6-phosphate (R00772, EC 5.3.1.8). Catalysed by mannose-6-phosphate isomerase: OOK60_13150.
* D-Mannose 6-phosphate <=> D-Mannose 1-phosphate (R01818, EC 5.4.2.8). Catalysed by mannose-1-phosphate guanylyltransferase / phosphomannomutase: OOK60_10425.
* D-Mannose 1-phosphate <=> GDP-mannose. GTP + D-Mannose 1-phosphate <=> Diphosphate + GDP-mannose (R00885, EC 2.7.7.13). Catalysed by mannose-1-phosphate guanylyltransferase: OOK60_10210; mannose-1-phosphate guanylyltransferase: OOK60_03050; mannose-1-phosphate guanylyltransferase / phosphomannomutase: OOK60_10425.
* Uroporphyrinogen III <=> Precorrin 2. 2 S-Adenosyl-L-methionine + Uroporphyrinogen III <=> 2 S-Adenosyl-L-homocysteine + Precorrin 2 (R03194, EC 2.1.1.107). Catalysed by uroporphyrin-III C-methyltransferase: cobA (OOK60_02810); uroporphyrinogen III methyltransferase / synthase: cobA.
* Anthraniloyl-CoA <=> 2-Methylquinolin-4-ol. Anthraniloyl-CoA + 2 Malonyl-CoA <=> 2-Methylquinolin-4-ol + 3 CO2 + 3 CoA (R12049, EC 2.3.1.-). Catalysed by acyl carrier protein: acpP (OOK60_00990).
* Indoleglycerol phosphate <=> Indole. Indoleglycerol phosphate <=> Indole + D-Glyceraldehyde 3-phosphate (R02340, EC 4.2.1.20). Catalysed by tryptophan synthase alpha chain: trpA; tryptophan synthase beta chain: trpB.
* L-Methionine <=> S-Adenosyl-L-methionine. Orthophosphate + Diphosphate + S-Adenosyl-L-methionine <=> ATP + L-Methionine + H2O (R00177, EC 2.5.1.6). Catalysed by S-adenosylmethionine synthetase: metK (OOK60_17375), metK (OOK60_18785).
* 3-Methyl-2-oxobutanoic acid <=> 2-Dehydropantoate. 5,10-Methylenetetrahydrofolate + 3-Methyl-2-oxobutanoic acid + H2O <=> Tetrahydrofolate + 2-Dehydropantoate (R01226, EC 2.1.2.11). Catalysed by 3-methyl-2-oxobutanoate hydroxymethyltransferase: panB (OOK60_05815).
* (R)-Pantoate + beta-Alanine <=> Pantothenate. ATP + (R)-Pantoate + beta-Alanine <=> AMP + Diphosphate + Pantothenate (R02473, EC 6.3.2.1). Catalysed by pantoate ligase / CMP/dCMP kinase: OOK60_17795.
* L-Arogenate <=> L-Tyrosine. L-Arogenate + NADP+ <=> L-Tyrosine + CO2 + NADPH + H+ (R00733, EC 1.3.1.78). Catalysed by arogenate dehydrogenase (NADP+): OOK60_00410.
* L-Arogenate <=> L-Phenylalanine. L-Arogenate <=> L-Phenylalanine + H2O + CO2 (R00691, EC 4.2.1.51). Catalysed by prephenate dehydratase: pheA.
* trans,trans-Farnesyl diphosphate <=> di-trans,poly-cis-Undecaprenyl diphosphate. trans,trans-Farnesyl diphosphate + 8 Isopentenyl diphosphate <=> di-trans,poly-cis-Undecaprenyl diphosphate + 8 Diphosphate (R06447, EC 2.5.1.31). Catalysed by undecaprenyl diphosphate synthase: OOK60_00535.
* Acyl-carrier protein + Malonyl-CoA <=> Malonyl-[acyl-carrier protein]. Malonyl-CoA + Acyl-carrier protein <=> CoA + Malonyl-[acyl-carrier protein] (R01626, EC 2.3.1.39). Catalysed by [acyl-carrier-protein] S-malonyltransferase: fabD (OOK60_01335).
* Acetyl-CoA <=> Malonyl-CoA. ATP + Acetyl-CoA + HCO3- <=> ADP + Orthophosphate + Malonyl-CoA (R00742, EC 6.4.1.2). Catalysed by acetyl-CoA carboxylase, biotin carboxylase subunit: accC (OOK60_01590); acetyl-CoA carboxylase carboxyl transferase subunit alpha: OOK60_04755; acetyl-CoA carboxylase carboxyl transferase subunit beta: accD (OOK60_02210); acetyl-CoA carboxylase biotin carboxyl carrier protein: accB (OOK60_18850).
* Acetaldehyde <=> Acetate. Acetaldehyde + NAD+ + H2O <=> Acetate + NADH + H+ (R00710, EC 1.2.1.3). Catalysed by aldehyde dehydrogenase (NAD+): OOK60_11055.
* Acetate <=> Acetyl-CoA. ATP + Acetate + CoA <=> AMP + Diphosphate + Acetyl-CoA (R00235, EC 6.2.1.1). Catalysed by acetyl-CoA synthetase: acs (OOK60_11165), acs (OOK60_14570).
* cis-beta-D-Glucosyl-2-hydroxycinnamate <=> cis-2-Hydroxycinnamate. cis-beta-D-Glucosyl-2-hydroxycinnamate + H2O <=> cis-2-Hydroxycinnamate + D-Glucose (R04998, EC 3.2.1.21). Catalysed by beta-glucosidase: OOK60_07575.
* Malonyl-CoA <=> Dodecanoyl-[acyl-carrier protein]. Malonyl-CoA + Acetyl-CoA <=> Dodecanoyl-[acyl-carrier protein] (R11671). Catalysed by 3-oxoacyl-[acyl-carrier protein] reductase: fabG (OOK60_02340), tmpR (OOK60_18560); enoyl-[acyl-carrier protein] reductase I: fabI (OOK60_10060); [acyl-carrier-protein] S-malonyltransferase: fabD.
* L-Aspartate <=> Oxaloacetate. L-Aspartate + 2-Oxoglutarate <=> Oxaloacetate + L-Glutamate (R00355, EC 2.6.1.1). Catalysed by aspartate aminotransferase: OOK60_04265.
* Oxaloacetate <=> Phosphoenolpyruvate. ATP + Oxaloacetate <=> ADP + Phosphoenolpyruvate + CO2 (R00341, EC 4.1.1.49). Catalysed by phosphoenolpyruvate carboxykinase (ATP): pckA (OOK60_13845).
* Pyruvate <=> Phosphoenolpyruvate. ATP + Pyruvate + H2O <=> AMP + Phosphoenolpyruvate + Orthophosphate (R00199, EC 2.7.9.2). Catalysed by pyruvate, water dikinase: ppsA (OOK60_01035), OOK60_02670, OOK60_16060.
* Pyruvate <=> Phosphoenolpyruvate. ATP + Pyruvate <=> ADP + Phosphoenolpyruvate (R00200, EC 2.7.1.40). Catalysed by pyruvate kinase: pyk (OOK60_07715), pyk (OOK60_10820).
* Pyruvate <=> Acetyl-CoA. Pyruvate + CoA + NAD+ <=> Acetyl-CoA + CO2 + NADH + H+ (R00209, EC 1.2.1.104). Catalysed by pyruvate dehydrogenase E1 component subunit alpha: pdhA (OOK60_11420); pyruvate dehydrogenase E1 component subunit beta: OOK60_16890; dihydrolipoyl dehydrogenase: lpdA; pyruvate dehydrogenase E2 component (dihydrolipoyllysine-residue acetyltransferase): OOK60_04135.
* Pyruvate <=> Acetyl-CoA. 2 Reduced ferredoxin + Acetyl-CoA + CO2 + 2 H+ <=> 2 Oxidized ferredoxin + Pyruvate + CoA (R01196, EC 1.2.7.1). Catalysed by pyruvate-ferredoxin/flavodoxin oxidoreductase: nifJ (OOK60_00110).
* 4-Coumarate <=> 4-Hydroxystyrene. 4-Coumarate <=> 4-Hydroxystyrene + CO2 (R02952, EC 4.1.1.102). Catalysed by flavin prenyltransferase: OOK60_08730.
* L-Tyrosine <=> 3-(4-Hydroxyphenyl)pyruvate. L-Tyrosine + 2-Oxoglutarate <=> 3-(4-Hydroxyphenyl)pyruvate + L-Glutamate (R00734, EC 2.6.1.1, 2.6.1.9). Catalysed by aspartate aminotransferase: OOK60_04265; histidinol-phosphate aminotransferase: OOK60_01970.
* Geranylgeranyl diphosphate <=> Phytyl diphosphate. Geranylgeranyl diphosphate + 3 H+ + 3 NADPH <=> Phytyl diphosphate + 3 NADP+ (R02063, EC 1.3.1.83). Catalysed by geranylgeranyl diphosphate/geranylgeranyl-bacteriochlorophyllide a reductase: chlP (OOK60_18035).
* Geranylgeranyl diphosphate <=> all-trans-Nonaprenyl diphosphate. Geranylgeranyl diphosphate + 5 Isopentenyl diphosphate <=> all-trans-Nonaprenyl diphosphate + 5 Diphosphate (R09251, EC 2.5.1.85). Catalysed by all-trans-nonaprenyl-diphosphate synthase: sds (OOK60_07350).
* Dimethylallyl diphosphate <=> tRNA containing 6-isopentenyladenosine. Dimethylallyl diphosphate + tRNA adenine <=> Diphosphate + tRNA containing 6-isopentenyladenosine (R01122, EC 2.5.1.75). Catalysed by tRNA dimethylallyltransferase: miaA (OOK60_04645).
* Dimethylallyl diphosphate <=> 1-Hydroxy-2-methyl-2-butenyl 4-diphosphate. Dimethylallyl diphosphate + 2 Oxidized ferredoxin + H2O <=> 1-Hydroxy-2-methyl-2-butenyl 4-diphosphate + 2 Reduced ferredoxin + 2 H+ (R08210, EC 1.17.7.4). Catalysed by 4-hydroxy-3-methylbut-2-en-1-yl diphosphate reductase: OOK60_11630.
* L-Valine <=> 3-Methyl-2-oxobutanoic acid. L-Valine + Pyruvate <=> 3-Methyl-2-oxobutanoic acid + L-Alanine (R01215, EC 2.6.1.66). Catalysed by valine--pyruvate aminotransferase: OOK60_01170.
* 2-Oxoglutarate <=> Succinyl-CoA. 2-Oxoglutarate + CoA + NAD+ <=> Succinyl-CoA + CO2 + NADH + H+ (R08549, EC 1.2.1.105). Catalysed by dihydrolipoyl dehydrogenase: lpdA.
* L-Glutamate <=> 2-Oxoglutarate. 2 L-Glutamate + NADP+ <=> L-Glutamine + 2-Oxoglutarate + NADPH + H+ (R00114, EC 1.4.1.13). Catalysed by glutamate synthase (NADPH) small chain: gltD (OOK60_10600).
* L-Glutamate <=> L-Glutamyl 5-phosphate. ATP + L-Glutamate <=> ADP + L-Glutamyl 5-phosphate (R00239, EC 2.7.2.11). Catalysed by glutamate 5-kinase: proB (OOK60_03225).
* L-Glutamate <=> N-Acetyl-L-glutamate. Acetyl-CoA + L-Glutamate <=> CoA + N-Acetyl-L-glutamate (R00259, EC 2.3.1.1). Catalysed by glutamate N-acetyltransferase / amino-acid N-acetyltransferase: argJ (OOK60_15005).
* N-Acetyl-L-glutamate <=> N-Acetyl-L-glutamate 5-phosphate. ATP + N-Acetyl-L-glutamate <=> ADP + N-Acetyl-L-glutamate 5-phosphate (R02649, EC 2.7.2.8). Catalysed by acetylglutamate kinase: argB (OOK60_04965).
* Links L-2,4-Diaminobutanoate and 1,3-Diaminopropane. L-2,4-Diaminobutanoate <=> 1,3-Diaminopropane + CO2 (R07650, EC 4.1.1.86). Catalysed by L-2,4-diaminobutyrate decarboxylase: OOK60_16480.
* Uroporphyrinogen I <=> Coproporphyrinogen I. Uroporphyrinogen I <=> Coproporphyrinogen I + 4 CO2 (R04972, EC 4.1.1.37). Catalysed by uroporphyrinogen decarboxylase: hemE.
* Protoporphyrin <=> Magnesium protoporphyrin. ATP + Protoporphyrin + Magnesium cation + H2O <=> ADP + Orthophosphate + Magnesium protoporphyrin + 2 H+ (R03877, EC 6.6.1.1). Catalysed by magnesium chelatase subunit H: OOK60_00160, OOK60_14210; magnesium chelatase subunit D: bchD (OOK60_13220); magnesium chelatase subunit I: bchI (OOK60_05905).
* Magnesium protoporphyrin <=> Magnesium protoporphyrin monomethyl ester. S-Adenosyl-L-methionine + Magnesium protoporphyrin <=> S-Adenosyl-L-homocysteine + Magnesium protoporphyrin monomethyl ester (R04237, EC 2.1.1.11). Catalysed by magnesium-protoporphyrin O-methyltransferase: bchM (OOK60_15095).
* Magnesium protoporphyrin monomethyl ester <=> 13(1)-Hydroxy-magnesium-protoporphyrin IX 13-monomethyl ester. Magnesium protoporphyrin monomethyl ester + NADPH + H+ + Oxygen <=> 13(1)-Hydroxy-magnesium-protoporphyrin IX 13-monomethyl ester + NADP+ + H2O (R06265, EC 1.14.13.81). Catalysed by magnesium-protoporphyrin IX monomethyl ester (oxidative) cyclase: acsF (OOK60_01680), acsF (OOK60_15380).
* 13(1)-Hydroxy-magnesium-protoporphyrin IX 13-monomethyl ester <=> 13(1)-Oxo-magnesium-protoporphyrin IX 13-monomethyl ester. 13(1)-Hydroxy-magnesium-protoporphyrin IX 13-monomethyl ester + NADPH + H+ + Oxygen <=> 13(1)-Oxo-magnesium-protoporphyrin IX 13-monomethyl ester + NADP+ + 2 H2O (R06266, EC 1.14.13.81). Catalysed by magnesium-protoporphyrin IX monomethyl ester (oxidative) cyclase: acsF.
* 13(1)-Oxo-magnesium-protoporphyrin IX 13-monomethyl ester <=> Divinylprotochlorophyllide. 13(1)-Oxo-magnesium-protoporphyrin IX 13-monomethyl ester + NADPH + H+ + Oxygen <=> Divinylprotochlorophyllide + NADP+ + 2 H2O (R06267, EC 1.14.13.81). Catalysed by magnesium-protoporphyrin IX monomethyl ester (oxidative) cyclase: acsF.
* 13(1)-Oxo-magnesium-protoporphyrin IX 13-monomethyl ester <=> Divinylprotochlorophyllide. 13(1)-Oxo-magnesium-protoporphyrin IX 13-monomethyl ester + S-Adenosyl-L-methionine <=> Divinylprotochlorophyllide + 5'-Deoxyadenosine + L-Methionine (R06270, EC 1.21.98.3). Catalysed by anaerobic magnesium-protoporphyrin IX monomethyl ester cyclase: bchE (OOK60_01705).
* 13(1)-Hydroxy-magnesium-protoporphyrin IX 13-monomethyl ester <=> 13(1)-Oxo-magnesium-protoporphyrin IX 13-monomethyl ester. 13(1)-Hydroxy-magnesium-protoporphyrin IX 13-monomethyl ester + S-Adenosyl-L-methionine <=> 13(1)-Oxo-magnesium-protoporphyrin IX 13-monomethyl ester + 5'-Deoxyadenosine + L-Methionine (R06269, EC 1.21.98.3). Catalysed by anaerobic magnesium-protoporphyrin IX monomethyl ester cyclase: bchE.
* Magnesium protoporphyrin monomethyl ester <=> 13(1)-Hydroxy-magnesium-protoporphyrin IX 13-monomethyl ester. Magnesium protoporphyrin monomethyl ester + S-Adenosyl-L-methionine + H2O <=> 13(1)-Hydroxy-magnesium-protoporphyrin IX 13-monomethyl ester + 5'-Deoxyadenosine + L-Methionine (R06268, EC 1.21.98.3). Catalysed by anaerobic magnesium-protoporphyrin IX monomethyl ester cyclase: bchE.
* Biliverdin <=> (3Z)-Phycocyanobilin. Biliverdin + 4 Reduced ferredoxin <=> (3Z)-Phycocyanobilin + 4 Oxidized ferredoxin (R05817, EC 1.3.7.5). Catalysed by phycocyanobilin:ferredoxin oxidoreductase: OOK60_01045.
* Heme <=> Heme O. Heme + H2O + trans,trans-Farnesyl diphosphate <=> Heme O + Diphosphate (R07411, EC 2.5.1.141). Catalysed by heme o synthase: OOK60_17370.
* Heme O <=> Heme A. Heme O + H2O + 2 Acceptor <=> Heme A + 2 Reduced acceptor (R07412, EC 1.17.99.9). Catalysed by heme a synthase: OOK60_17365.
* Heme <=> Biliverdin. Heme + 6 Reduced ferredoxin + 3 Oxygen + 6 H+ <=> Biliverdin + Fe2+ + CO + 6 Oxidized ferredoxin + 3 H2O (R11579, EC 1.14.15.20). Catalysed by heme oxygenase (biliverdin-producing, ferredoxin): OOK60_01105, OOK60_01695.
* 3-Phospho-D-glycerate <=> 3-Phospho-D-glyceroyl phosphate. ATP + 3-Phospho-D-glycerate <=> ADP + 3-Phospho-D-glyceroyl phosphate (R01512, EC 2.7.2.3). Catalysed by phosphoglycerate kinase: OOK60_03595.
* 3-Phospho-D-glycerate <=> 3-Phosphonooxypyruvate. 3-Phospho-D-glycerate + NAD+ <=> 3-Phosphonooxypyruvate + NADH + H+ (R01513, EC 1.1.1.95). Catalysed by D-3-phosphoglycerate dehydrogenase / 2-oxoglutarate reductase: serA (OOK60_10845).
* L-Serine <=> Pyruvate. L-Serine <=> Pyruvate + Ammonia (R00220, EC 4.3.1.19). Catalysed by threonine dehydratase: ilvA (OOK60_08825).
* L-Homocysteine <=> L-Methionine. 5-Methyltetrahydrofolate + L-Homocysteine <=> Tetrahydrofolate + L-Methionine (R00946, EC 2.1.1.13). Catalysed by 5-methyltetrahydrofolate--homocysteine methyltransferase: metH (OOK60_00440).
* 2-(2'-Methylthio)ethylmalic acid <=> 3-(2'-Methylthio)ethylmalic acid (R08620, EC 4.2.1.170). Catalysed by 3-isopropylmalate/(R)-2-methylmalate dehydratase large subunit: leuC.
* 2-Phospho-D-glycerate <=> Phosphoenolpyruvate. 2-Phospho-D-glycerate <=> Phosphoenolpyruvate + H2O (R00658, EC 4.2.1.11). Catalysed by enolase 1/2/3: eno (OOK60_13400).
* 2-Phospho-D-glycerate <=> 3-Phospho-D-glycerate (R01518, EC 5.4.2.11, 5.4.2.12). Catalysed by 2,3-bisphosphoglycerate-dependent phosphoglycerate mutase: OOK60_10815; 2,3-bisphosphoglycerate-independent phosphoglycerate mutase: gpmI (OOK60_15775).
